One subsystem of v4.1.2 (Halion1/dFBA-Y.lipo), a genome-scale metabolic model of Yarrowia lipolytica: 11 reactions and 11 genes.

reaction | equation | compartment | EC | gene rule | PMID
methionyl-tRNA synthetase | ATP + L-methionine + tRNA(Met), mitchondrial => AMP + diphosphate + Met-tRNA(Met) | mitochondrion | 6.1.1.10 | YALI0D03619g | 2645139
sulfate adenylyltransferase | ATP + H+ + sulphate => 5'-adenylyl sulfate + diphosphate | cytoplasm | 2.7.7.4 | YALI0B08184g | 197388
thioredoxin reductase (NADPH) | H+ + NADPH + TRX1 disulphide => NADP(+) + TRX1 | cytoplasm | 1.8.1.9 | YALI0D27126g and YALI0E19448g | -
thioredoxin reductase (NADPH) | H+ + NADPH + TRX1 disulphide => NADP(+) + TRX1 | mitochondrion | 1.8.1.7, 1.8.1.9 | (YALI0F01496g and YALI0D27126g) or (YALI0F01496g and YALI0E18029g) | 15701801
5-methyltetrahydropteroyltriglutamate-homocysteine S-methyltransferase | 5-methyltetrahydropteroyltri-L-glutamic acid + L-homocysteine => L-methionine + tetrahydropteroyltri-L-glutamic acid | cytoplasm | 2.1.1.14 | YALI0E12683g | 3542720
methionyl-tRNA synthetase | ATP + L-methionine + tRNA(Met) => AMP + diphosphate + Met-tRNA(Met) | cytoplasm | 6.1.1.10 | YALI0F29843g | 6304034
cystathionine b-lyase | H2O + L-cystathionine => ammonium + L-homocysteine + pyruvate | cytoplasm | 4.4.1.8 | YALI0D00605g | 10922376
methionine synthase | 5-methyltetrahydrofolate + L-homocysteine => H+ + L-methionine + THF | cytoplasm | 2.1.1.14 | YALI0E12683g | 16083849
cystathionine g-lyase | H2O + L-cystathionine => 2-oxobutanoate + ammonium + L-cysteine | cytoplasm | 4.4.1.1 | YALI0D00605g or YALI0F05874g | 1577698
cystathionine gamma-synthase | L-cysteine + O-acetyl-L-homoserine => acetate + H+ + L-cystathionine | cytoplasm | 2.5.1.48 | YALI0D17402g | 10821189
O-succinylhomoserine lyase (L-cysteine) | L-cysteine + O-succinyl-L-homoserine <=> H+ + L-cystathionine + succinate | cytoplasm | 4.4.1.1 | YALI0D00605g or YALI0F05874g | 8511969

Subsystem: Selenocompound metabolism